One subsystem of AGORA2 Enterococcus faecalis ERV25, a genome-scale metabolic model of Enterococcus faecalis ERV25, version 2.01: 26 reactions and 47 genes.

1. aldehyde dehydrogenase (aminoacetaldehyde, nad[c]), EC 1.2.1.3
   Aminoacetaldehyde + H2O + NAD+ <=> Glycine + 2 H+ + NADH  (cytosol)
   Genes: WP_002357511.1 or WP_002383875.1
   MetaNetX MNXR27865

2. acetate kinase, EC 2.7.2.1
   Acetate + ATP <=> Acetyl phosphate + ADP  (cytosol)
   Genes: WP_002357064.1 or HMPREF1331_RS15400
   MetaNetX MNXR390

3. phosphotransacetylase, EC 2.3.1.8
   Acetyl-CoA + phosphate <=> Acetyl phosphate + CoA  (cytosol)
   Genes: WP_002355836.1 or HMPREF1331_RS03790
   MetaNetX MNXR4502

4. (R)-Acetoin racemase
   (R)-Acetoin <=> (S)-Acetoin  (cytosol)
   Genes: HMPREF1331_RS17520 or WP_002354925.1

5. alcohol dehydrogenase (glycerol), EC 1.1.1.1
   D-Glyceraldehyde + H+ + NADH <=> Glycerol + NAD+  (cytosol)
   Genes: HMPREF1331_RS07115 or WP_002359028.1 or HMPREF1331_RS04035 or HMPREF1331_RS06220 or WP_002382342.1
   MetaNetX MNXR68334

6. alcohol dehydrogenase (butanol), EC 1.1.1.-
   butanol + NAD+ <=> Butanal + H+ + NADH  (cytosol)
   Genes: (WP_010714991.1 or HMPREF1331_RS16365) and unknown gene
   MetaNetX MNXR15352

7. Dihydroxyacetone phosphotransferase, EC 2.7.1.121
   glycerone + Phosphoenolpyruvate => Dihydroxyacetone phosphate + Pyruvate  (cytosol)
   Genes: HMPREF1331_RS08095 or HMPREF1331_RS08095 or HMPREF1331_RS08085 or HMPREF1331_RS08090
   MetaNetX MNXR1539

8. Methylglyoxal Synthase, EC 4.2.3.3
   Dihydroxyacetone phosphate => methylglyoxal + phosphate  (cytosol)
   Genes: HMPREF1331_RS03840 or WP_002355823.1
   Rhea 17940; KEGG R01016; MetaNetX MNXR101551

9. Lactoylglutathione Lyase, EC 4.4.1.5
   Reduced glutathione + methylglyoxal => (R)-S-lactoylglutathionate(1-)  (cytosol)
   Genes: HMPREF1331_RS10585 or WP_002358003.1
   Rhea 19072; KEGG R02530; MetaNetX MNXR100355

10. Hydroxyacylglutathione Hydrolase, EC 3.1.2.6
   H2O + (R)-S-lactoylglutathionate(1-) => Reduced glutathione + H+ + D-lactate  (cytosol)
   Genes: HMPREF1331_RS08535
   Rhea 25248; KEGG R01736; MetaNetX MNXR100353

11. D-Lactate dehydrogenase irreversible, EC 1.1.2.4, 1.1.2.5
   2 Ferricytochrome c + D-lactate => 2 Ferrocytochrome C + 2 H+ + Pyruvate  (cytosol)
   Genes: HMPREF1331_RS12325
   MetaNetX MNXR68632

12. 2-Hydroxyethylenedicarboxylate carboxy-lyase (pyruvate-forming)
   CO2 + Pyruvate <=> enol-Oxaloacetate + H+  (cytosol)
   Genes: WP_002355939.1

13. 2-aceto-2-hydroxybutanoate synthase, EC 2.2.1.6
   2-Oxobutanoate + H+ + Pyruvate => (S)-2-Aceto-2-hydroxybutanoate + CO2  (cytosol)
   Genes: WP_002357923.1
   MetaNetX MNXR76182

14. D-Lactate Dehydrogenase, EC 1.1.1.28
   D-lactate + NAD+ <=> H+ + NADH + Pyruvate  (cytosol)
   Genes: HMPREF1331_RS12325 or HMPREF1331_RS12325
   Rhea 16372; KEGG R00704; MetaNetX MNXR101037

15. pyruvate formate lyase, EC 2.3.1.54
   CoA + Pyruvate => Acetyl-CoA + Formate  (cytosol)
   Genes: HMPREF1331_RS07215 or HMPREF1331_RS07220
   MetaNetX MNXR4175

16. acetaldehyde dehydrogenase (acetylating), EC 1.2.1.10
   Acetaldehyde + CoA + NAD+ <=> Acetyl-CoA + H+ + NADH  (cytosol)
   Genes: HMPREF1331_RS07160 or HMPREF1331_RS04035
   MetaNetX MNXR353

17. Acetyl-CoA:carbon-dioxide ligase (ADP-forming), EC 6.4.1.2
   Acetyl-CoA + Carboxybiotin-carboxyl-carrier protein => Holocarboxylase (biotin covalent bound to Lys residue of apoC) + Malonyl-CoA  (cytosol)
   Genes: HMPREF1331_RS08985 and HMPREF1331_RS08980
   MetaNetX MNXR48676

18. Pyruvate-flavodoxin oxidoreductase (EC 1.2.7.-), EC 1.2.7.1
   Acetyl-CoA + CO2 + Reduced ferredoxin <=> CoA + Oxidized ferredoxin + H+ + Pyruvate  (cytosol)
   Genes: HMPREF1331_RS12895 or HMPREF1331_RS15110
   MetaNetX MNXR84837

19. D-lactate dehydrogenase, EC 1.1.2.4
   D-lactate + Ubiquinone-8 => Pyruvate + Ubiquinol-8  (cytosol)
   Genes: HMPREF1331_RS12325
   MetaNetX MNXR69308

20. Lactaldehyde Dehydrogenase, EC 1.2.1.22
   H2O + (S)-lactaldehyde + NAD+ => 2 H+ + L-lactate + NADH  (cytosol)
   Genes: HMPREF1331_RS16650
   Rhea 14280; KEGG R01446; MetaNetX MNXR101018

21. S lactate acetaldehyde lyase formate forming
   L-lactate => Acetaldehyde + Formate  (cytosol)
   Genes: HMPREF1331_RS16295

22. L-Lactate dehydrogenase, irreversible
   2 Ferricytochrome c + L-lactate => 2 Ferrocytochrome C + 2 H+ + Pyruvate  (cytosol)
   Genes: HMPREF1331_RS16655 or WP_002355458.1 or WP_002356251.1 or HMPREF1331_RS04840

23. L-Lactate dehydrogenase (ubiquinone), EC 1.1.2.3
   L-lactate + Ubiquinone-8 => Pyruvate + Ubiquinol-8  (cytosol)
   Genes: WP_002355458.1 or HMPREF1331_RS16655 or HMPREF1331_RS04840 or WP_002356251.1
   MetaNetX MNXR55668

24. L-Lactate dehydrogenase (menaquinone), EC 1.1.2.3
   L-lactate + Menaquinone 8 => Menaquinol 8 + Pyruvate  (cytosol)
   Genes: HMPREF1331_RS16655 or WP_002355458.1 or WP_002356251.1 or HMPREF1331_RS04840
   MetaNetX MNXR69304

25. Malic Enzyme (NADP), EC 1.1.1.40
   L-malate + NADP+ => CO2 + NADPH + Pyruvate  (cytosol)
   Genes: HMPREF1331_RS10900
   Rhea 18256; KEGG R00216; MetaNetX MNXR101443

26. Pyrophosphate:acetate phosphotransferase
   Acetate + Diphosphate => Acetyl phosphate + phosphate  (cytosol)
   Genes: WP_002382667.1 or HMPREF1331_RS18240 or HMPREF1331_RS14610 or WP_002366182.1 or HMPREF1331_RS12815 or HMPREF1331_RS18645 or WP_002383452.1
   MetaNetX MNXR8294

Genes: WP_002355939.1, WP_002357511.1, WP_002383875.1, HMPREF1331_RS07160, HMPREF1331_RS04035, HMPREF1331_RS08985, HMPREF1331_RS08980, WP_002357923.1, WP_002357064.1, HMPREF1331_RS15400, HMPREF1331_RS17520, WP_002354925.1, HMPREF1331_RS07115, WP_002359028.1, HMPREF1331_RS06220, WP_002382342.1, WP_010714991.1, HMPREF1331_RS16365, HMPREF1331_RS08095, HMPREF1331_RS08085, HMPREF1331_RS08090, HMPREF1331_RS12325, HMPREF1331_RS08535, HMPREF1331_RS16295, HMPREF1331_RS16650, HMPREF1331_RS10585, WP_002358003.1, HMPREF1331_RS16655, WP_002355458.1, WP_002356251.1, HMPREF1331_RS04840, HMPREF1331_RS10900, HMPREF1331_RS03840, WP_002355823.1, HMPREF1331_RS07215, HMPREF1331_RS07220, HMPREF1331_RS12895, HMPREF1331_RS15110, WP_002382667.1, HMPREF1331_RS18240, HMPREF1331_RS14610, WP_002366182.1, HMPREF1331_RS12815, HMPREF1331_RS18645, WP_002383452.1, WP_002355836.1, HMPREF1331_RS03790

Subsystem: Pyruvate metabolism